Cysteine and methionine metabolism - Borreliella garinii NMJW1
KEGG pathway bgn00270
Organism: Borreliella garinii NMJW1 (Prokaryotes > Bacteria > Spirochaetota > Borreliella)
Projected from a reference pathway through KEGG orthologs, so not all of it need apply to this organism.
Class: Metabolism > Amino acid metabolism

Cysteine and methionine are sulfur-containing amino acids. Cysteine is synthesized from serine through different pathways in different organism groups. In bacteria and plants, cysteine is converted from serine (via acetylserine) by transfer of hydrogen sulfide. In animals, methionine-derived homocysteine is used as sulfur source and its condensation product with serine (cystathionine) is converted to cysteine. Cysteine is metabolized to pyruvate in multiple routes. Methionine is an essential amino acid, which animals cannot synthesize. In bacteria and plants, methionine is synthesized from aspartate. S-Adenosylmethionine (SAM), synthesized from methionine and ATP, is a methyl group donor in many important transfer reactions including DNA methylation for regulation of gene expression. SAM may also be used to regenerate methionine in the methionine salvage pathway.

Cysteine biosynthesis, methionine => cysteine (module M00609, partly present):
Step 1: L-Methionine => S-Adenosyl-L-methionine. Orthophosphate + Diphosphate + S-Adenosyl-L-methionine <=> ATP + L-Methionine + H2O (R00177, EC 2.5.1.6). Catalysed by S-adenosylmethionine synthetase: BgCN_0377.
Step 2: S-Adenosyl-L-methionine => S-Adenosyl-L-homocysteine. Reaction R10404. No gene is listed for this step.
Step 3: S-Adenosyl-L-homocysteine => S-Ribosyl-L-homocysteine. S-Adenosyl-L-homocysteine + H2O <=> S-Ribosyl-L-homocysteine + Adenine (R00194, EC 3.2.2.9). Catalysed by adenosylhomocysteine nucleosidase: BgCN_0606, BgCN_0376.
Step 4: S-Ribosyl-L-homocysteine => L-Homocysteine. S-Ribosyl-L-homocysteine <=> (S)-4,5-Dihydroxypentane-2,3-dione + L-Homocysteine (R01291, EC 4.4.1.21). Catalysed by S-ribosylhomocysteine lyase: BgCN_0378.
Step 5: L-Homocysteine => L-Cystathionine. Reaction R10305. No gene is listed for this step.
Step 6: L-Cystathionine <=> L-Cysteine. Reaction R01001. No gene is listed for this step.

Further reactions:
* 5'-Methylthioadenosine => 5-Methylthio-D-ribose. 5'-Methylthioadenosine + H2O <=> Adenine + 5-Methylthio-D-ribose (R01401, EC 3.2.2.9). Catalysed by adenosylhomocysteine nucleosidase: BgCN_0606, BgCN_0376.
* 5'-Methylthioadenosine => S-Methyl-5-thio-D-ribose 1-phosphate. 5'-Methylthioadenosine + Orthophosphate <=> Adenine + S-Methyl-5-thio-D-ribose 1-phosphate (R01402, EC 2.4.2.28). Catalysed by purine-nucleoside/S-methyl-5'-thioadenosine phosphorylase / adenosine deaminase: BgCN_0487.
* Mercaptopyruvate => 3-Mercaptolactate. 3-Mercaptolactate + NAD+ <=> Mercaptopyruvate + NADH + H+ (R03104, EC 1.1.1.27). Catalysed by L-lactate dehydrogenase: BgCN_0088.
